One subsystem of A_putredinis (behzadk/ParaGEM), a genome-scale metabolic model of an organism or community that the file does not name: 3 reactions and 1 gene.
The model file names no subsystems; reactions are grouped by the subsystem or pathway that their identifiers have in BiGG, VMH, KEGG or MetaCyc, so a group may be only a fragment of its pathway.

1. Butyrate kinase, EC 2.7.2.7
   ATP + Butyrate (n-C4:0) -> ADP + Butanoyl phosphate  (cytosol)
   Genes: EDS04243_1

2. Phosphate butyryltransferase, EC 2.3.1.19
   Butanoyl-CoA + Phosphate <-> CoA + Butanoyl phosphate  (cytosol)

3. HCO3 equilibration reaction, EC 4.2.1.1
   CO2 + H2O <-> H+ + Bicarbonate  (cytosol)
   Genes: none (spontaneous)

Subsystem: Butanoate metabolism